new_model_v2 (LewisLabUCSD/celegans_reconciliation), a genome-scale metabolic model of an organism or community that the file does not name: subsystems with one or two reactions

molybdenum cofactor biosynthesis, ala,asp,glu metabolism
1. cysteine desulfurase, EC 2.8.1.7
   L-cysteine + L-cysteine desulfurase → L-alanine + [L-cysteine desulfurase]-S-sulfanyl-L-cysteine  (cytosol)
   Genes: B0205.6
   Note: proteins: B0205.6

ala,asp,glu metabolism, tyrosine biosynthesis
1. Phenylalanine 4-monooxygenase, EC 1.14.16.1
   phenylalanine + Tetrahydrobiopterin + O2 → Tetrahydrobiopterin-4a-carbinolamine + L-tyrosine  (cytosol)
   Genes: (ZK1290.2) or (B0432.5) or (K08F8.4)
   Note: proteins: ZK1290.2, B0432.5, K08F8.4
2. Phenylalanine 4-monooxygenase, EC 1.14.16.1
   phenylalanine + Tetrahydrobiopterin + O2 → Tetrahydrobiopterin-4a-carbinolamine + L-tyrosine  (nucleus)
   Genes: K08F8.4
   Note: proteins: K08F8.4

amino sugar and nucleotide sugar metabolism, Starch and Sucrose Metabolism, L-ascorbate biosynthesis
1. UDP-glucose 6-dehydrogenase, EC 1.1.1.22
   H2O + 2 NAD+ + UDPglucose ⇌ UDP-D-glucuronate + 3 H+ + 2 NADH  (cytosol)
   Genes: F29F11.1
   Evidence: PMID 12391315
   Note: proteins: F29F11.1

Galactose 
                        metabolism
1. UDP-glucose 6-dehydrogenase, EC 1.1.1.22
   H2O + 2 NAD+ + UDPglucose ⇌ UDP-D-glucuronate + 3 H+ + 2 NADH  (cytosol)
   Genes: F29F11.1
   Evidence: PMID 12391315
   Note: proteins: F29F11.1

gly,ser,thr metabolism, folate biosynthesis
1. glycine hydroxymethyltransferase, EC 2.1.2.1
   L-serine + 5,6,7,8-Tetrahydrofolate ⇌ H2O + Glycine + 5,10-Methylenetetrahydrofolate  (cytosol)
   Genes: C05D11.11
   Evidence: PMID 9497323
   Note: proteins: MONOMER909-2855
2. glycine hydroxymethyltransferase, EC 2.1.2.1
   L-serine + 5,6,7,8-Tetrahydrofolate ⇌ H2O + Glycine + 5,10-Methylenetetrahydrofolate  (mitochondrion)
   Genes: C05D11.11
   Evidence: PMID 9497323
   Note: proteins: MONOMER909-2855

protein-amino acid pathway
1. RXN909_135_c
   L-lysine + Peptide → Peptidyl-L-lysine  (cytosol)
2. Procollagen-lysine 5-dioxygenase, EC 1.14.11.4
   2-Oxoglutarate + O2 + procollagen-L-lysine ⇌ CO2 + Succinate + procollagen-5-hydroxy-L-lysine  (cytosol)
   Genes: F52H3.1
   Note: proteins: F52H3.1

PRPP biosynthesis
1. ribose-phosphate diphosphokinase, EC 2.7.6.1
   alpha-D-Ribose 5-phosphate + ATP → 5-Phospho-alpha-D-ribose 1-diphosphate + 2 H+ + AMP  (nucleus)
   Genes: R151.2
   Note: proteins: MONOMER909-2797
2. ribose-phosphate diphosphokinase, EC 2.7.6.1
   alpha-D-Ribose 5-phosphate + ATP → 5-Phospho-alpha-D-ribose 1-diphosphate + 2 H+ + AMP  (cytosol)
   Genes: R151.2
   Note: proteins: MONOMER909-2797

lysine Metabolism, lysine degradation
1. glutaryl-CoA dehydrogenase, EC 1.3.8.6
   H+ + FAD + Glutaryl-CoA → FADH2 + glutaconyl-CoA  (cytosol)
2. glutaconyl-CoA decarboxylase, EC 4.1.1.70
   H+ + glutaconyl-CoA → CO2 + Crotonoyl-CoA  (cytosol)

superpathway of glycolysis,pyruvate dehydrogenase,TCA,and glyoxylate bypass, acetyl-CoA conversions, oxidative ethanol 
                        degradation
1. acetate--CoA ligase, EC 6.2.1.1
   ATP + CoA + Acetate → Diphosphate + H+ + AMP + Acetyl-CoA  (cytosol)
   Genes: C36A4.9
   Evidence: PMID 16380712
   Note: proteins: MONOMER909-3055

vitamin B12
1. Cob(I)alamin adenosyltransferase, EC 2.5.1.17
   ATP + Cob(I)alamin → Inorganic triphosphate + H+ + Adenosylcobalamin  (cytosol)
   Genes: C26E6.11
   Note: proteins: C26E6.11

folate biosynthesis, gly,ser,thr metabolism
1. Glycine Cleavage System, EC 1.4.4.2, 1.8.1.4, 2.1.2.10
   Glycine + 5,6,7,8-Tetrahydrofolate + NAD+ ⇌ CO2 + ammonia + H+ + 5,10-Methylenetetrahydrofolate + NADH  (mitochondrion)
   Genes: LLC1.3 and F25B4.1 and R12C12.1 and F52A8.5
   Note: proteins: LLC1.3, F25B4.1, MONOMER909-3703, F52A8.5

Arahidonic acid metabolism
1. prostaglandin-E synthase, EC 5.3.99.3
   prostaglandin-H2 → prostaglandin E2  (mitochondrion)
   Genes: R11A8.5
   Note: proteins: R11A8.5
2. prostaglandin-E synthase, EC 5.3.99.3
   prostaglandin-H2 → prostaglandin E2  (cytosol)
   Genes: R11A8.5
   Note: proteins: R11A8.5

gamma-glutamyl cycle, glutathione metabolism
1. Alanyl aminopeptidase (cys-gly), EC 3.4.11.2
   H2O + Cys-Gly ⇌ Glycine + L-cysteine  (cytosol)

ATP biosynthesis
1. Apyrase, EC 3.6.1.5
   2 H2O + ATP → 2 Phosphate + 3 H+ + AMP  (cytosol)
   Genes: R07E4.4
   Note: proteins: R07E4.4

tryptophan metabolism, lysine Metabolism
1. 2OXOADOX_c, EC 1.2.4.2
   2-Oxoadipate + CoA + NAD+ ⇌ CO2 + NADH + Glutaryl-CoA  (cytosol)
   Genes: W02F12.5 and LLC1.3 and T22B11.5
   Note: proteins: W02F12.5, LLC1.3, T22B11.5
2. 2OXOADOX_m, EC 1.2.4.2
   2-Oxoadipate + CoA + NAD+ ⇌ CO2 + NADH + Glutaryl-CoA  (mitochondrion)
   Genes: W02F12.5 and LLC1.3 and T22B11.5
   Note: proteins: W02F12.5, LLC1.3, T22B11.5

arginine and proline metabolism, ala,asp,glu metabolism
1. 1-pyrroline-5-carboxylate dehydrogenase, EC 1.5.1.12
   2 H2O + 1-Pyrroline-5-carboxylate + NAD+ ⇌ H+ + L-glutamate + NADH  (cytosol)
   Genes: F56D12.1
   Note: proteins: MONOMER909-3924
2. 1-pyrroline-5-carboxylate dehydrogenase, EC 1.5.1.12
   2 H2O + 1-Pyrroline-5-carboxylate + NAD+ ⇌ H+ + L-glutamate + NADH  (mitochondrion)
   Genes: F56D12.1
   Note: proteins: MONOMER909-3924

amino sugar and nucleotide sugar metabolism, galactose degradation, glycolysis and gluconeogenesis, Starch and Sucrose 
                        Metabolism
1. Phosphoglucomutase, EC 5.4.2.2
   D-Glucose 1-phosphate ⇌ Alpha-D-glucose 6-phosphate  (cytosol)
   Genes: R05F9.6
   Note: proteins: R05F9.6

glyoxylate cycle
1. malate synthase, EC 2.3.3.9
   H2O + Glyoxylate + Acetyl-CoA ⇌ H+ + CoA + (S)-malate  (mitochondrion)
   Genes: C05E4.9
   Note: proteins: MONOMER909-1703
2. malate synthase, EC 2.3.3.9
   H2O + Glyoxylate + Acetyl-CoA ⇌ H+ + CoA + (S)-malate  (cytosol)
   Genes: C05E4.9
   Note: proteins: MONOMER909-1703

TCA cycle, ala,asp,glu metabolism, glyoxylate cycle, glycolysis and gluconeogenesis
1. Malate dehydrogenase, EC 1.1.1.37
   NAD+ + (S)-malate ⇌ Oxaloacetate + H+ + NADH  (mitochondrion)
   Genes: (F46E10.10) or (F46E10.10)
   Note: proteins: MONOMER909-1529, F20H11.3
2. Malate dehydrogenase, EC 1.1.1.37
   NAD+ + (S)-malate ⇌ Oxaloacetate + H+ + NADH  (cytosol)
   Genes: (F46E10.10) or (F46E10.10)
   Note: proteins: MONOMER909-1529, F20H11.3

gly,ser,thr metabolism, ala,asp,glu metabolism
1. Alanine--glyoxylate aminotransferase, EC 2.6.1.44
   L-alanine + Glyoxylate ⇌ Glycine + Pyruvate  (mitochondrion)
   Genes: (T14D7.1) or (T09B4.8)
   Note: proteins: T14D7.1, T09B4.8
2. Alanine--glyoxylate aminotransferase, EC 2.6.1.44
   L-alanine + Glyoxylate ⇌ Glycine + Pyruvate  (cytosol)
   Genes: (T14D7.1) or (T09B4.8)
   Note: proteins: T14D7.1, T09B4.8

glycerolipid metabolism, glycerophospholipid metabolism
1. Glycerol-3-phosphate dehydrogenase (NAD+), EC 1.1.1.8
   Dihydroxyacetone phosphate + H+ + NADH → Glycerol 3-phosphate + NAD+  (cytosol)
   Genes: (K11H3.1) or (F47G4.3)
   Evidence: PMID 10393177, 20126308, 19398339, 18648821, 18383023
   Note: proteins: MONOMER909-2638, F47G4.3

amino sugar and nucleotide sugar metabolism, glycolysis and gluconeogenesis, fructose and mannose metabolism
1. Glucose-6-phosphate isomerase, EC 5.3.1.9
   Beta-D-glucose-6-phosphate ⇌ D-Fructose 6-phosphate  (mitochondrion)
   Genes: Y87G2A.8
   Note: proteins: MONOMER909-4038
2. Glucose-6-phosphate isomerase, EC 5.3.1.9
   Beta-D-glucose-6-phosphate ⇌ D-Fructose 6-phosphate  (cytosol)
   Genes: Y87G2A.8
   Note: proteins: MONOMER909-4038

arsenate detoxification (glutaredoxin)
1. arsenate reductase (glutaredoxin), EC 1.20.4.1
   arsenate + reduced glutaredoxin → H2O + arsenite + oxidized glutaredoxin  (cytosol)

folate biosynthesis, ala,asp,glu metabolism
1. RXN_7909_c, EC 1.5.1.34
   H+ + 6,7-Dihydrobiopterin + NADH ⇌ Tetrahydrobiopterin + NAD+  (cytosol)
   Genes: T03F6.1
   Note: proteins: T03F6.1

branched-chain alpha-keto acid dehydrogenase complex (for 2-keto-3-methylvalerate), branched-chain alpha-keto acid 
                        dehydrogenase complex (for 4-methyl-2-oxopentanoate)), branched-chain alpha-keto acid dehydrogenase complex (for 2-oxoisovalerate)
1. RXN_7719_m, EC 1.8.1.4
   NAD+ + [apo BCAA dehydrogenase E2 protein] N6-(dihydrolipoyl)lysine → H+ + NADH + [apo BCAA dehydrogenase E2 protein] N6-(lipoyl)lysine  (mitochondrion)
   Genes: LLC1.3
   Note: proteins: LLC1.3
2. RXN_7719_c, EC 1.8.1.4
   NAD+ + [apo BCAA dehydrogenase E2 protein] N6-(dihydrolipoyl)lysine → H+ + NADH + [apo BCAA dehydrogenase E2 protein] N6-(lipoyl)lysine  (cytosol)
   Genes: LLC1.3
   Note: proteins: LLC1.3

selenocysteine metabolism, cysteine and methionine metabolism
1. Selenide,water dikinase, EC 2.7.9.3
   H2O + Selenide + ATP → Selenophosphate + Phosphate + H+ + AMP  (cytosol)
   Genes: Y45F10A.4
   Note: proteins: Y45F10A.4

superpathway of glycolysis,pyruvate dehydrogenase,TCA,and glyoxylate bypass
1. pyruvate dehydrogenase, EC 2.3.1.12
   CoA + NAD+ + Pyruvate ⇌ CO2 + NADH + Acetyl-CoA  (mitochondrion)
   Genes: LLC1.3 and C30H6.7 and F23B12.5 and C04C3.3 and T05H10.6
   Note: proteins: LLC1.3, C30H6.7, F23B12.5, C04C3.3, MONOMER909-3556

pyrimidine metabolism, purine metabolism
1. D-deoxyribose 1,5-phosphomutase, EC 5.4.2.7
   2-Deoxy-D-ribose 1-phosphate ⇌ 2-Deoxy-D-ribose 5-phosphate  (cytosol)
   Genes: Y43F4B.5
   Note: proteins: MONOMER909-2511
2. Deoxyribose-phosphate aldolase, EC 4.1.2.4
   2-Deoxy-D-ribose 5-phosphate ⇌ Glyceraldehyde 3-phosphate + Acetaldehyde  (cytosol)
   Genes: F09E5.3
   Note: proteins: F09E5.3

sulfite oxidation
1. Sulfite oxidase, EC 1.8.3.1
   H2O + Sulfite + O2 → Hydrogen peroxide + Sulfate  (mitochondrion)
   Genes: H13N06.4
   Note: proteins: MONOMER909-122
2. Sulfite oxidase, EC 1.8.3.1
   H2O + Sulfite + O2 → Hydrogen peroxide + Sulfate  (cytosol)
   Genes: H13N06.4
   Note: proteins: MONOMER909-122

trehalose degradation
1. α,α-trehalase, EC 3.2.1.28
   H2O + Trehalose ⇌ 2 Beta-D-glucose  (mitochondrion)
   Genes: (F15A2.2) or (T05A12.2)
   Note: proteins: F15A2.2, T05A12.2
2. α,α-trehalase, EC 3.2.1.28
   H2O + Trehalose ⇌ 2 Beta-D-glucose  (cytosol)
   Genes: (F15A2.2) or (W05E10.4) or (T05A12.2) or (C23H3.7) or (F57B10.7)
   Note: proteins: F15A2.2, W05E10.4, T05A12.2, C23H3.7, F57B10.7

Kreatan sulfate degradation
1. RXN909_320_c, EC 3.2.1.49
   tn_antigen + H+ + UDP → UDP-N-acetyl-D-galactosamine + polypeptide  (cytosol)
   Genes: R07B7.11
   Note: proteins: R07B7.11

glycerolipid metabolism, glycerol degradation
1. Glycerol kinase, EC 2.7.1.30
   Glycerol + ATP → Glycerol 3-phosphate + 2 H+ + ADP  (cytosol)
   Genes: R11F4.1
   Note: proteins: R11F4.1
2. Glycerol kinase, EC 2.7.1.30
   Glycerol + ATP → Glycerol 3-phosphate + 2 H+ + ADP  (mitochondrion)
   Genes: R11F4.1
   Note: proteins: R11F4.1

val,leu,ile degradation, Terpenoid backbone biosynthesis
1. Hydroxymethylglutaryl-CoA synthase, EC 2.3.3.10
   H2O + Acetyl-CoA + Acetoacetyl-CoA ⇌ H+ + CoA + Hydroxymethylglutaryl-CoA  (mitochondrion)
   Genes: F25B4.6
   Note: proteins: F25B4.6
2. Hydroxymethylglutaryl-CoA synthase, EC 2.3.3.10
   H2O + Acetyl-CoA + Acetoacetyl-CoA ⇌ H+ + CoA + Hydroxymethylglutaryl-CoA  (cytosol)
   Genes: F25B4.6
   Note: proteins: F25B4.6

acyl carrier protein metabolism
1. Holo-[acyl-carrier protein] synthase, EC 2.7.8.7
   CoA + apo-[acp] → Adenosine 3,5-bisphosphate + holo-[acp]  (cytosol)
   Genes: (T04G9.4) or (T28H10.1)
   Note: proteins: T04G9.4, T28H10.1
2. [Acyl-carrier protein] phosphodiesterase, EC 3.1.4.14
   H2O + holo-[acp] → Pantetheine 4-phosphate + apo-[acp]  (cytosol)

acetoacetate degradation (to acetyl CoA)
1. Acetyl-CoA:acetoacetyl-CoA transferase, EC 2.8.3.5
   Acetoacetate + Acetyl-CoA ⇌ Acetate + Acetoacetyl-CoA  (mitochondrion)
   Genes: C05C10.3
   Note: proteins: C05C10.3
2. Acetyl-CoA:acetoacetyl-CoA transferase, EC 2.8.3.5
   Acetoacetate + Acetyl-CoA ⇌ Acetate + Acetoacetyl-CoA  (cytosol)
   Genes: C05C10.3
   Note: proteins: C05C10.3

amino sugar and nucleotide sugar metabolism, glycolysis and gluconeogenesis
1. 6-phosphofructokinase, EC 2.7.1.11
   D-Fructose 6-phosphate + ATP → D-Fructose 1,6-bisphosphate + 2 H+ + ADP  (nucleus)
   Genes: (Y71H10A.1) or (C50F4.2)
   Evidence: PMID 18383023
   Note: proteins: MONOMER909-871, C50F4.2
2. 6-phosphofructokinase, EC 2.7.1.11
   D-Fructose 6-phosphate + ATP → D-Fructose 1,6-bisphosphate + 2 H+ + ADP  (cytosol)
   Genes: (Y71H10A.1) or (C50F4.2)
   Evidence: PMID 18383023
   Note: proteins: MONOMER909-871, C50F4.2

pyruvate fermentation to lactate
1. L-lactate dehydrogenase, EC 1.1.1.27
   NAD+ + L-lactate ⇌ H+ + NADH + Pyruvate  (cytosol)
   Genes: (F13D12.2) or (F13D12.2) or (F13D12.2)
   Evidence: PMID 8747535, 18383023
   Note: proteins: F13D12.2

pyrimidine metabolism, purine metabolism, PRPP biosynthesis
1. phosphoglucomutase, EC 5.4.2.2
   alpha-D-Ribose 1-phosphate ⇌ alpha-D-Ribose 5-phosphate  (nucleus)
   Genes: R05F9.6
   Note: proteins: R05F9.6
2. phosphoglucomutase, EC 5.4.2.2
   alpha-D-Ribose 1-phosphate ⇌ alpha-D-Ribose 5-phosphate  (cytosol)
   Genes: (Y43F4B.5) or (R05F9.6)
   Note: proteins: Y43F4B.5, R05F9.6

fatty acid biosynthesis, fatty acid degradation
1. Palmitate:CoA ligase, EC 6.2.1.3
   ATP + CoA + Hexadecanoate (n-C16:0) → Diphosphate + H+ + AMP + Palmitoyl-CoA (n-C16:0CoA)  (cytosol)
   Genes: (F11A3.1) or (Y65B4BL.5) or (T08B1.6) or (R09E10.4) or (R09E10.3) or (R07C3.4) or (F47G6.2) or (F47G6.2) or (F28F8.2) or (C46F4.2)
   Evidence: PMID 12529643
   Note: proteins: Y76A2B.3, Y65B4BL.5, T08B1.6, R09E10.4, R09E10.3, R07C3.4, F47G6.2, F37C12.7, F28F8.2, C46F4.2
2. Palmitate:CoA ligase, EC 6.2.1.3
   ATP + CoA + Hexadecanoate (n-C16:0) → Diphosphate + H+ + AMP + Palmitoyl-CoA (n-C16:0CoA)  (mitochondrion)
   Genes: (R09E10.4) or (R09E10.3) or (R07C3.4) or (F28F8.2)
   Evidence: PMID 12529643
   Note: proteins: R09E10.4, R09E10.3, R07C3.4, F28F8.2

cobinamide metabolism
1. Cobinamide adenyltransferase, EC 2.5.1.17
   ATP + cobinamide → Inorganic triphosphate + H+ + adenosylcobinamide  (cytosol)
   Genes: C26E6.11
   Note: proteins: C26E6.11

N-acetylglucosamine degradation II
1. N-acetylglucosamine kinase, EC 2.7.1.59
   N-Acetyl-D-glucosamine + ATP → N-Acetyl-D-glucosamine 6-phosphate + H+ + ADP  (cytosol)
   Genes: W06B4.2
   Note: proteins: W06B4.2
2. N-acetylglucosamine kinase, EC 2.7.1.59
   N-Acetyl-D-glucosamine + ATP → N-Acetyl-D-glucosamine 6-phosphate + H+ + ADP  (nucleus)
   Genes: W06B4.2
   Note: proteins: W06B4.2

ala,asp,glu metabolism, gly,ser,thr metabolism
1. Aspartate aminotransferase, EC 2.6.1.1
   Oxaloacetate + L-glutamate → 2-Oxoglutarate + L-aspartate  (cytosol)
   Genes: (T01C8.5) or (T01C8.4) or (C14E2.2) or (C14F11.1)
   Note: proteins: T01C8.5, T01C8.4, C14E2.2, MONOMER909-666
2. Aspartate aminotransferase, EC 2.6.1.1
   Oxaloacetate + L-glutamate → 2-Oxoglutarate + L-aspartate  (mitochondrion)
   Genes: (C44E4.3) or (C14F11.1)
   Note: proteins: C44E4.3, MONOMER909-666

flavoprotein pathway
1. Flavodoxin--NADP(+) reductase, EC 1.18.1.2
   H+ + NADPH + Electron transfer flavoprotein oxidized → NADP+ + Electron transfer flavoprotein reduced  (cytosol)
   Genes: Y113G7A.8
   Note: proteins: Y113G7A.8

ferrocytochrome pathway
1. Cytochrome-b5 reductase, EC 1.6.2.2
   NADH + 2 ferricytochrome b5 → NAD+ + 2 ferrocytochrome b5  (cytosol)

Thiamin metabolism
1. RXN909_259_c, EC 2.7.6.2
   ATP + Thiamin → Thiamine diphosphate + AMP  (cytosol)
   Genes: ZK637.9
   Note: proteins: ZK637.9

N-acetylglucosamine degradation II, N-acetylglucosamine degradation I
1. N-acetylglucosamine-6-phosphate deacetylase, EC 3.5.1.25
   H2O + N-Acetyl-D-glucosamine 6-phosphate → Acetate + D-Glucosamine 6-phosphate  (cytosol)
   Genes: F59B2.3
   Note: proteins: F59B2.3
2. glucosamine-6-phosphate deaminase, EC 3.5.99.6
   H2O + D-Glucosamine 6-phosphate → ammonia + D-Fructose 6-phosphate + H+  (cytosol)
   Genes: (T03F6.3) or (T03F6.3) or (T03F6.3) or (T03F6.3)
   Note: proteins: T03F6.3

octopamine biosynthesis
1. Tyrosine decarboxylase, EC 4.1.1.25
   H+ + L-tyrosine → Tyramine + CO2  (cytosol)
   Genes: K01C8.3
   Note: proteins: MONOMER909-3540
2. dopamine betta-hydroxylase, EC 1.14.17.1
   Tyramine + H+ + O2 + L-ascorbate → Dehydroascorbate + H2O + octopamine  (cytosol)
   Genes: H13N06.6
   Note: proteins: H13N06.6

lysine degradation, fatty acid degradation, val,leu,ile degradation, acetoacetate degradation (to acetyl CoA), Terpenoid 
                        backbone biosynthesis
1. Acetyl-CoA C-acetyltransferase, EC 2.3.1.9
   2 Acetyl-CoA ⇌ CoA + Acetoacetyl-CoA  (cytosol)
   Genes: (T02G5.8) or (T02G5.7) or (T02G5.4)
   Evidence: PMID 18050505, 15996007, 18522834
   Note: proteins: T02G5.8, T02G5.7, T02G5.4
2. Acetyl-CoA C-acetyltransferase, EC 2.3.1.9
   2 Acetyl-CoA ⇌ CoA + Acetoacetyl-CoA  (mitochondrion)
   Genes: T02G5.8
   Evidence: PMID 18050505, 15996007, 18522834
   Note: proteins: T02G5.8

glycolysis and gluconeogenesis, sucrose degradation
1. Triosephosphate isomerase, EC 5.3.1.1
   Glyceraldehyde 3-phosphate ⇌ Dihydroxyacetone phosphate  (cytosol)
   Genes: Y17G7B.7
   Note: proteins: Y17G7B.7

superpathway of glycolysis,pyruvate dehydrogenase,TCA,and glyoxylate bypass, oxidative ethanol degradation, ethanol 
                        degradation
1. ALCD2if_c, EC 1.1.1.1
   H+ + NADH + Acetaldehyde ⇌ Ethanol + NAD+  (cytosol)
   Genes: (K12G11.3) or (H24K24.3) or (Y47G6A.22)
   Note: proteins: K12G11.3, MONOMER909-1699, Y47G6A.22

Sulfur metabolism
1. Thiosulfate sulfurtransferase, EC 2.8.1.1
   Thiosulfate + Hydrogen cyanide → Sulfite + 2 H+ + Thiocyanate  (mitochondrion)
   Genes: H12D21.7
   Note: proteins: H12D21.7
2. Thiosulfate sulfurtransferase, EC 2.8.1.1
   Thiosulfate + Hydrogen cyanide → Sulfite + 2 H+ + Thiocyanate  (cytosol)
   Genes: (R186.6) or (F11G11.9) or (D2023.5) or (H12D21.7) or (H12D21.4)
   Note: proteins: R186.6, F11G11.9, D2023.5, H12D21.7, H12D21.4

Glycerophospholipid metabolism
1. 2-acetyl-1-alkylglycerophosphocholine esterase, EC 3.1.1.47
   H2O + 1-alkyl-2-acetyl-sn-glycero-3-phosphocholine ⇌ H+ + Acetate + 1-Alkyl-2-lyso-sn-glycero-3-phosphocholine  (nucleus)
   Genes: (C52B9.7) or (W03G9.6)
   Note: proteins: MONOMER909-790, W03G9.6
2. 2-acetyl-1-alkylglycerophosphocholine esterase, EC 3.1.1.47
   H2O + 1-alkyl-2-acetyl-sn-glycero-3-phosphocholine ⇌ H+ + Acetate + 1-Alkyl-2-lyso-sn-glycero-3-phosphocholine  (cytosol)
   Genes: (C52B9.7) or (W03G9.6)
   Note: proteins: MONOMER909-790, W03G9.6

folate biosynthesis, cysteine and methionine metabolism
1. 5-methyltetrahydrofolate--homocysteine S-methyltransferase, EC 2.1.1.13
   L-homocysteine + 5-Methyltetrahydrofolate ⇌ L-methionine + 5,6,7,8-Tetrahydrofolate  (cytosol)
   Genes: R03D7.1
   Note: proteins: R03D7.1
2. 5-methyltetrahydrofolate--homocysteine S-methyltransferase, EC 2.1.1.13
   L-homocysteine + 5-Methyltetrahydrofolate ⇌ L-methionine + 5,6,7,8-Tetrahydrofolate  (nucleus)
   Genes: R03D7.1
   Note: proteins: R03D7.1

N-methyltransferases, glycerophospholipid metabolism
1. phosphoethanolamine N-methyltransferase, EC 2.1.1.103
   Ethanolamine phosphate + S-Adenosyl-L-methionine → N-methylethanolamine phosphate + H+ + S-Adenosyl-L-homocysteine  (cytosol)
   Genes: ZK622.3
   Note: proteins: ZK622.3

pyrimidine metabolism, purine metabolism, ethanol degradation
1. Acetaldehyde dehydrogenase (acetylating), EC 1.2.1.10
   CoA + NAD+ + Acetaldehyde ⇌ H+ + NADH + Acetyl-CoA  (cytosol)

amino sugar and nucleotide sugar metabolism, glycolysis and gluconeogenesis, trehalose degradation
1. Glucokinase, EC 2.7.1.2
   Beta-D-glucose + ATP → Beta-D-glucose-6-phosphate + 2 H+ + ADP  (nucleus)
   Genes: F14B4.2
   Evidence: PMID 18383023
   Note: proteins: MONOMER909-4255
2. Glucokinase, EC 2.7.1.2
   Beta-D-glucose + ATP → Beta-D-glucose-6-phosphate + 2 H+ + ADP  (cytosol)
   Genes: F14B4.2
   Evidence: PMID 18383023
   Note: proteins: MONOMER909-4255

Terpenoid backbone biosynthesis, ubiquinone-9 biosynthesis
1. Dimethylallyltransferase, EC 2.5.1.1
   Isopentenyl diphosphate + Dimethylallyl diphosphate ⇌ Geranyl diphosphate + Diphosphate  (cytosol)
   Genes: R06C1.2
   Note: proteins: R06C1.2

Alanine and aspartate metabolism
1. RXN909_333_c, EC 1.4.3.3
   H2O + D-arginine + O2 → Hydrogen peroxide + ammonia + 2-ketoarginine + H+  (cytosol)
   Genes: Y69A2AR.5
   Note: proteins: Y69A2AR.5
2. glycine oxidase, EC 1.4.3.19
   H2O + D-alanine + O2 → Hydrogen peroxide + ammonia + H+ + Pyruvate  (cytosol)
   Genes: Y69A2AR.5
   Note: proteins: Y69A2AR.5

required reactions
1. RXN909_319_c, EC 3.4.17.3
   H2O + [protein]-L-asparagine ⇌ L-asparagine + Peptide  (cytosol)
2. RXN909_213_c, EC 3.4.17.3
   H2O + [protein]-L-cysteine ⇌ L-cysteine + Peptide  (cytosol)

TCA cycle, glyoxylate cycle
1. Citrate (si)-synthase, EC 2.3.3.1
   Oxaloacetate + H2O + Acetyl-CoA → Citrate + H+ + CoA  (cytosol)
   Genes: T20G5.2
   Note: proteins: T20G5.2
2. Citrate (si)-synthase, EC 2.3.3.1
   Oxaloacetate + H2O + Acetyl-CoA → Citrate + H+ + CoA  (mitochondrion)
   Genes: T20G5.2
   Note: proteins: T20G5.2

Heparan sulfate degradation
1. RXN909_268_c, EC 3.2.1.31
   H2O + deg9 → deg10 + D-Glucuronate  (cytosol)
   Genes: Y105E8B.9
   Note: proteins: Y105E8B.9

gly,ser,thr metabolism, glyoxylate cycle
1. Isocitrate lyase, EC 4.1.3.1
   Isocitrate ⇌ Glyoxylate + Succinate  (mitochondrion)
   Genes: C05E4.9
   Note: proteins: MONOMER909-1703
2. Isocitrate lyase, EC 4.1.3.1
   Isocitrate ⇌ Glyoxylate + Succinate  (nucleus)
   Genes: C05E4.9
   Note: proteins: MONOMER909-1703

superpathway of glycolysis,pyruvate dehydrogenase,TCA,and glyoxylate bypass, oxidative ethanol degradation
1. ALDD2_m, EC 1.2.1.3
   H2O + NAD+ + Acetaldehyde ⇌ 2 H+ + NADH + Acetate  (mitochondrion)
   Genes: (F54D8.3) or (F01F1.6)
   Evidence: PMID 15996007
   Note: proteins: MONOMER909-2989, F01F1.6
2. ALDD2_c, EC 1.2.1.3
   H2O + NAD+ + Acetaldehyde ⇌ 2 H+ + NADH + Acetate  (cytosol)
   Genes: F54D8.3
   Evidence: PMID 15996007
   Note: proteins: MONOMER909-2989

fatty acid activation
1. long-chain-fatty-acid—CoA ligase, EC 6.2.1.3
   ATP + CoA + fatty acid → Diphosphate + AMP + R total Coenzyme A  (cytosol)

mitochondrial L-carnitine shuttle pathway
1. RXN_9918_c, EC 2.3.1.21
   L-Carnitine + R total Coenzyme A → CoA + O-acyl-L-carnitine  (cytosol)
   Genes: (R07H5.2) or (Y46G5A.17)
   Note: proteins: R07H5.2, Y46G5A.17
2. RXN_9918_m, EC 2.3.1.21
   L-Carnitine + R total Coenzyme A → CoA + O-acyl-L-carnitine  (mitochondrion)
   Genes: Y46G5A.17
   Note: proteins: Y46G5A.17

N-glycan biosynthesis, Core modifications of N-Glycans
1. RXN909_292_c, EC 3.2.1.114
   2 H2O + man5Gn → MGn + 2 D-Mannose  (cytosol)
   Genes: F58H1.1
   Evidence: PMID 16769777
   Note: proteins: MONOMER909-1268

Pentose and Glucuronate Interconversions, L-ascorbate biosynthesis
1. Glucuronate reductase, EC 1.1.1.19
   L-Gulonate + NADP+ ⇌ H+ + NADPH + D-Glucuronate  (cytosol)

amino sugar and nucleotide sugar metabolism, L-ascorbate biosynthesis
1. UTP--glucose-1-phosphate uridylyltransferase, EC 2.7.7.9
   D-Glucose 1-phosphate + H+ + UTP ⇌ Diphosphate + UDPglucose  (cytosol)
   Genes: K08E3.5
   Note: proteins: MONOMER909-2488

Galactose metabolism, Starch and Sucrose 
                        Metabolism
1. UTP--glucose-1-phosphate uridylyltransferase, EC 2.7.7.9
   D-Glucose 1-phosphate + H+ + UTP ⇌ Diphosphate + UDPglucose  (cytosol)
   Genes: K08E3.5
   Note: proteins: MONOMER909-2488

Oxidative Phosphorylation
1. ATP synthase (four protons for one ATP), EC 3.6.3.14
   Phosphate [mitochondrion] + ADP [mitochondrion] + 4 H+ [cytosol] → H2O [mitochondrion] + 3 H+ [mitochondrion] + ATP [mitochondrion]
   Genes: (Y49A3A.2) and (Y49A3A.2) and (Y38F2AL.3) and (F55H2.2) and (C17H12.14) and (ZK970.4) and (F46F11.5) and (F52E1.10) and (F35H10.4) and (R10E11.2) and (C30F8.2) and (F49C12.13) and (Y55H10A.1) and (F58F12.1)
   Note: LOCUS:_Y49A3A.2

Transport, mitochondrial
1. Heme transport to cytosol
   Protoheme [mitochondrion] ⇌ Protoheme [cytosol]

uridine-5'-phosphate biosynthesis
1. dihydroorotate dehydrogenase, EC 1.3.5.2
   (S)-dihydroorotate [cytosol] + Ubiquinone-9 [mitochondrion] → Orotate [cytosol] + ubiquinol-9 [mitochondrion]
   Genes: W02D3.2
   Note: LOCUS:_dhod-1

glycerol degradation I
1. sn-glycerol 3-phosphate:ubiquinone-9 oxidoreductase, EC 1.1.5.3
   Glycerol 3-phosphate [cytosol] + Ubiquinone-9 [mitochondrion] → Dihydroxyacetone phosphate [cytosol] + ubiquinol-9 [mitochondrion]
   Genes: (Y50E8A.6) or (F47G4.3) or (T25G3.4)
   Note: LOCUS:_Y50E8A.6

glycerol-3-phosphate shuttle, glycerol degradation IV
1. Glycerol-3-phosphate dehydrogenase, EC 1.1.5.3
   Glycerol 3-phosphate [cytosol] + Ubiquinone-9 [mitochondrion] → Dihydroxyacetone phosphate [cytosol] + ubiquinol-9 [mitochondrion]
   Genes: (Y50E8A.6) or (F47G4.3) or (T25G3.4)
   Note: LOCUS:_Y50E8A.6

Fatty acid oxidation
1. Facilitated diffusion
   L-Carnitine [cytosol] + Butanoyl-CoA [mitochondrion] → L-Carnitine [mitochondrion] + Butanoyl-CoA [cytosol]
   Genes: (ZK809.2) or (T26C5.3)
   Evidence: PMID 14598172, 6361812, 8132483

Transport Mitochondrion
1. AMMONIA mitochndria transport (diffusion)
   ammonia [cytosol] ⇌ ammonia [mitochondrion]

Tryptophan metabolism
1. 2-oxoadipate shuttle (cytosol/mitochondria)
   2-Oxoglutarate [mitochondrion] + 2-Oxoadipate [cytosol] ⇌ 2-Oxoglutarate [cytosol] + 2-Oxoadipate [mitochondrion]
   Genes: R11.1
   Evidence: PMID 11083877
   Note: NOTES: SAB PMID 11083877

Lysine Metabolism
1. L-2-aminoadipate shuttle (cytosol/mitochondria)
   2-Oxoglutarate [mitochondrion] + L-2-Aminoadipate [cytosol] ⇌ 2-Oxoglutarate [cytosol] + L-2-Aminoadipate [mitochondrion]
   Genes: R11.1
   Evidence: PMID 11083877
   Note: NOTES: SAB PMID 11083877

Transport,
1. Arachidonate (N-C18:1) Transport by FATP
   ATP [cytosol] + CoA [cytosol] + arachidonic acid [extracellular space] → C20:4-CoA [cytosol] + Diphosphate [cytosol] + AMP [cytosol]
   Genes: T27A1.5 or Y43F4B.7 or H32K16.1 or Y38H6C.17 or C44B7.6 or F59B2.2 or D1009.1 or F28D1.9

Transport, extracellular
1. transport of Alanylalanine by the apical PEPT1 amino acid transporters across the brush                                   border cells of the enterocytes of the intestine and renal cells
   H+ [extracellular space] → H+ [cytosol]
   Evidence: PMID 9601088